Lysine biosynthesis in Salmonella pullorum (strain RKS5078 / SGSC2294)
Subsystem of Path2Models BMID000000140979, a genome-scale metabolic model of Salmonella pullorum (strain RKS5078 / SGSC2294). It holds 16 reactions and 27 genes.
The model assigns no subsystems; reactions are grouped by the KEGG pathway of their KEGG reaction, so a group may be only a fragment of its pathway. Arrows are two-way because the pipeline did not curate directions.

1. ATP:L-aspartate 4-phosphotransferase, EC 2.7.2.4
   ATP + L-aspartate(1-) ⇌ 4-phosphonato-L-aspartic acid(2-) + ADP  (intracellular)
   Genes: SPUL_0002 or SPUL_3560 or SPUL_4209 or MetaCyc_GH9O_1_MONOMER or MetaCyc_GH9O_5072_MONOMER or MetaCyc_GH9O_5187_MONOMER

2. L-Aspartate-4-semialdehyde:NADP+ oxidoreductase (phosphorylating), EC 1.2.1.11
   H(+) + 4-phosphonato-L-aspartic acid(2-) + NADPH ⇌ L-aspartate 4-semialdehyde + NADP(+) + phosphate  (intracellular)
   Genes: SPUL_4041 or MetaCyc_GH9O_4384_MONOMER

3. L-Homoserine:NAD+ oxidoreductase, EC 1.1.1.3
   H(+) + NADH(2-) + L-aspartate 4-semialdehyde ⇌ L-homoserine zwitterion + NAD(+)  (intracellular)
   Genes: SPUL_0002 or SPUL_3560

4. L-homoserine:NADP+ oxidoreductase, EC 1.1.1.3
   H(+) + L-aspartate 4-semialdehyde + NADPH ⇌ L-homoserine zwitterion + NADP(+)  (intracellular)
   Genes: SPUL_0002 or SPUL_3560 or MetaCyc_GH9O_1_MONOMER or MetaCyc_GH9O_5072_MONOMER

5. 2,3,4,5-Tetrahydrodipicolinate:NADP+ oxidoreductase, EC 1.3.1.26
   H(+) + NADPH + (S)-2,3-dihydrodipicolinate ⇌ (S)-2,3,4,5-tetrahydrodipicolinate(2-) + NADP(+)  (intracellular)
   Genes: SPUL_0068

6. 2,3,4,5-Tetrahydrodipicolinate:NAD+ oxidoreductase, EC 1.3.1.26
   H(+) + NADH(2-) + (S)-2,3-dihydrodipicolinate ⇌ (S)-2,3,4,5-tetrahydrodipicolinate(2-) + NAD(+)  (intracellular)
   Genes: SPUL_0068

7. Succinyl-CoA:2,3,4,5-tetrahydropyridine-2,6-dicarboxylate N-succinyltransferase, EC 2.3.1.117
   H2O + (S)-2,3,4,5-tetrahydrodipicolinate(2-) + succinyl-CoA(5-) ⇌ CoA + L-2-succinylamino-6-oxoheptanedioate(3-)  (intracellular)
   Genes: SPUL_0232

8. N-Succinyl-L-2,6-diaminoheptanedioate:2-oxoglutarate amino-transferase, EC 2.6.1.17
   L-2-succinylamino-6-oxoheptanedioate(3-) + L-glutamate ⇌ N-(3-carboxylatopropionyl)-LL-2,6-diaminopimelate(2-) + 2-oxoglutarate  (intracellular)
   Genes: SPUL_4113 or MetaCyc_GH9O_4303_MONOMER

9. N-Succinyl-LL-2,6-diaminoheptanedioate amidohydrolase, EC 3.5.1.18
   succinate(2-) + (2S,6S)-2,6-diaminopimelic acid dizwitterion ⇌ N-(3-carboxylatopropionyl)-LL-2,6-diaminopimelate(2-) + H2O  (intracellular)
   Genes: SPUL_0397 or MetaCyc_GH9O_464_MONOMER

10. R04336, EC 3.5.99.-
   H(+) + H2O + (S)-2,3,4,5-tetrahydrodipicolinate(2-) ⇌ (S)-2-amino-6-oxopimelate  (intracellular)

11. L-aspartate-4-semialdehyde hydro-lyase [adding pyruvate and cyclizing; (2S,4S)-4-hydroxy-2,3,4,5-tetrahydrodipicolinate-forming], EC 4.3.3.-, 4.3.3.7
   pyruvate + L-aspartate 4-semialdehyde ⇌ H(+) + H2O + (4S)-4-hydroxy-2,3,4,5-tetrahydro-(2S)-dipicolinate  (intracellular)
   Genes: SPUL_0391 or SPUL_4048 or MetaCyc_GH9O_458_MONOMER

12. UDP-N-acetylmuramoyl-L-alanyl-D-glutamyl-meso-2,6-diaminoheptanedioate:D-alanyl-D-alanine ligase(ADP-forming), EC 6.3.2.10, 6.3.2.15
   H(+) + UDP-N-acetylmuramoyl-L-alanyl-D-glutamyl-6-carboxy-L-lysyl-D-alanyl-D-alanine + ADP + phosphate ⇌ UDP-N-acetylmuramoyl-L-alanyl-D-gamma-glutamyl-meso-2,6-diaminoheptanedioate(4-) + ATP + D-alanyl-D-alanine  (intracellular)
   Genes: SPUL_0132 or MetaCyc_GH9O_157_MONOMER

13. UDP-N-acetylmuramoyl-L-alanyl-D-glutamate:(L)-meso-2,6-diaminoheptanedioate gamma-ligase (ADP-forming), EC 6.3.2.13
   H(+) + UDP-N-acetylmuramoyl-L-alanyl-D-gamma-glutamyl-meso-2,6-diaminoheptanedioate(4-) + ADP + phosphate ⇌ ATP + meso-2,6-diaminopimelic acid dizwitterion + UDP-N-acetylmuramoyl-L-alanyl-D-glutamate(4-)  (intracellular)
   Genes: SPUL_0131 or MetaCyc_GH9O_156_MONOMER

14. LL-2,6-Diaminoheptanedioate 2-epimerase, EC 5.1.1.7
   (2S,6S)-2,6-diaminopimelic acid dizwitterion ⇌ meso-2,6-diaminopimelic acid dizwitterion  (intracellular)
   Genes: SPUL_3485 or MetaCyc_GH9O_4889_MONOMER

15. meso-2,6-diaminoheptanedioate carboxy-lyase (L-lysine-forming), EC 4.1.1.20
   H(+) + meso-2,6-diaminopimelic acid dizwitterion ⇌ CO(2) + L-lysinium(1+)  (intracellular)
   Genes: SPUL_0525 or SPUL_3025 or MetaCyc_GH9O_3742_MONOMER

16. 2-Hydroxybutane-1,2,4-tricarboxylate hydro-lyase, EC 4.2.1.114, 4.2.1.36, 4.2.1.79
   H2O + but-1-ene-1,2,4-tricarboxylate ⇌ (2R)-homocitrate  (intracellular)
   Genes: SPUL_1523

Genes: SPUL_0002, SPUL_3560, SPUL_4209, MetaCyc_GH9O_1_MONOMER, MetaCyc_GH9O_5072_MONOMER, MetaCyc_GH9O_5187_MONOMER, SPUL_4041, MetaCyc_GH9O_4384_MONOMER, SPUL_0132, MetaCyc_GH9O_157_MONOMER, SPUL_0391, SPUL_4048, MetaCyc_GH9O_458_MONOMER, SPUL_0068, SPUL_0232, SPUL_4113, MetaCyc_GH9O_4303_MONOMER, SPUL_0397, MetaCyc_GH9O_464_MONOMER, SPUL_3485, MetaCyc_GH9O_4889_MONOMER, SPUL_0525, SPUL_3025, MetaCyc_GH9O_3742_MONOMER, SPUL_0131, MetaCyc_GH9O_156_MONOMER, SPUL_1523